Path2Models BMID000000140839: Biosynthesis of unsaturated fatty acids
Organism: Shewanella piezotolerans (strain WP3 / JCM 13877)
12 reactions and 18 genes.
The model assigns no subsystems; reactions are grouped by the KEGG pathway of their KEGG reaction, so a group may be only a fragment of its pathway. Arrows are two-way because the pipeline did not curate directions.

1. R07764 (MNXR148_i), EC 4.2.1.134
   H2O + (2E)-Octadecenoyl-[acp] ⇌ 3-Hydroxyoctadecanoyl-[acp]  (intracellular)
   Genes: swp_3510
   KEGG R07764

2. R07763 (MNXR192_i), EC 1.1.1.100
   H(+) + 3-Oxostearoyl-[acp] + NADPH ⇌ 3-Hydroxyoctadecanoyl-[acp] + NADP(+)  (intracellular)
   Genes: swp_0289 or swp_3045 or swp_3381
   KEGG R07763

3. R07759 (MNXR60504_i), EC 1.1.1.-, 1.1.1.211, 1.1.1.330
   H(+) + 3-oxooctadecanoyl-CoA(4-) + NADPH ⇌ 3-hydroxyoctadecanoyl-CoA(4-) + NADP(+)  (intracellular)
   Genes: swp_0289 or swp_3045 or swp_3381
   KEGG R07759

4. R07760 (MNXR55317_i), EC 4.2.1.-, 4.2.1.134, 4.2.1.17, 4.2.1.74
   H2O + trans-2-octadecenoyl-CoA(4-) ⇌ 3-hydroxyoctadecanoyl-CoA(4-)  (intracellular)
   KEGG R07760

5. R07762 (MNXR36453_i), EC 2.3.1.179, 2.3.1.199, 2.3.1.41
   CO(2) + 3-Oxostearoyl-[acp] + holo-[acyl-carrier protein] ⇌ carboxyacetyl-[acyl-carrier protein] + palmitoyl-[acyl-carrier protein]  (intracellular)
   Genes: swp_0288 or swp_3042 or swp_0292 or swp_3121
   KEGG R07762

6. R07951 (MNXR44311_i), EC 4.2.1.-
   H2O + (2E,6Z,9Z,12Z,15Z,18Z)-Tetracosahexa-2,6,9,12,15,18-enoyl-CoA ⇌ (6Z,9Z,12Z,15Z,18Z)-3-Hydroxytetracosapenta-6,9,12,15,18-enoyl-CoA  (intracellular)
   Genes: swp_0035 or swp_3139
   KEGG R07951

7. Stearoyl-CoA hydrolase (MNXR1990_i), EC 3.1.2.2, 3.1.2.20
   H2O + stearoyl-CoA(4-) ⇌ H(+) + CoA + stearate  (intracellular)
   Genes: swp_3399 or swp_1940
   KEGG R08174

8. Palmitoyl-CoA hydrolase (MNXR1988_i), EC 3.1.2.2, 3.1.2.22
   H2O + palmitoyl-CoA ⇌ H(+) + palmitate + CoA  (intracellular)
   Genes: swp_3399 or swp_1940 or swp_0114 or swp_2289 or swp_3490 or swp_3965
   KEGG R01274

9. Acyl-[acyl-carrier-protein],hydrogen-donor:oxygen oxidoreductase (MNXR59480_i), EC 1.14.19.2
   Oleoyl-[acyl-carrier protein] + 2 H2O + an oxidized electron acceptor ⇌ Octadecanoyl-[acyl-carrier protein] + AH2 + dioxygen  (intracellular)
   Genes: swp_0204
   KEGG R03370

10. steroyl-CoA,hydrogen-donor:oxygen oxidoreductase (MNXR14994_i), EC 1.14.19.1
   2 H(+) + 2 ferrocytochrome b5 + stearoyl-CoA(4-) + dioxygen ⇌ 2 ferricytochrome b5 + 2 H2O + oleoyl-CoA(4-)  (intracellular)
   Genes: swp_0204 or MetaCyc_GH6V_203_MONOMER
   KEGG R02222

11. Oleoyl-CoA hydrolase (MNXR1991_i), EC 3.1.2.-, 3.1.2.2, 3.1.2.20
   H2O + oleoyl-CoA(4-) ⇌ H(+) + CoA + oleate  (intracellular)
   Genes: swp_3399 or swp_1940
   KEGG R08176

12. R07935 (MNXR44302_i), EC 4.2.1.-, 4.2.1.74
   H2O + (2E,6Z,9Z,12Z,15Z,18Z,21Z)-Tetracosahepta-2,6,9,12,15,18,21-enoyl- CoA ⇌ (6Z,9Z,12Z,15Z,18Z,21Z)-3-Hydroxytetracosahexa-6,9,12,15,18,21- enoyl-CoA  (intracellular)
   Genes: swp_0035 or swp_3139
   KEGG R07935

Genes: swp_3510, swp_0288, swp_3042, swp_0292, swp_3121, swp_0289, swp_3045, swp_3381, swp_0035, swp_3139, swp_3399, swp_1940, swp_0114, swp_2289, swp_3490, swp_3965, swp_0204, MetaCyc_GH6V_203_MONOMER